Biosynthesis of amino acids - Haemophilus ducreyi
KEGG pathway hdu01230
Organism: Haemophilus ducreyi (Prokaryotes > Bacteria > other Gammaproteobacteria > Haemophilus)
Projected from a reference pathway through KEGG orthologs, so not all of it need apply to this organism.
Class: Pathway map

[Lysine biosynthesis, succinyl-DAP pathway, aspartate => lysine (module M00016, complete in this genome)]
1. L-Aspartate => 4-Phospho-L-aspartate. ATP + L-Aspartate <=> ADP + 4-Phospho-L-aspartate (R00480, EC 2.7.2.4). Catalysed by aspartate kinase: lysC (HD_1375).
2. 4-Phospho-L-aspartate => L-Aspartate 4-semialdehyde. L-Aspartate 4-semialdehyde + Orthophosphate + NADP+ <=> 4-Phospho-L-aspartate + NADPH + H+ (R02291, EC 1.2.1.11). Catalysed by aspartate-semialdehyde dehydrogenase: asd (HD_0847).
3. L-Aspartate 4-semialdehyde => (2S,4S)-4-Hydroxy-2,3,4,5-tetrahydrodipicolinate. L-Aspartate 4-semialdehyde + Pyruvate <=> (2S,4S)-4-Hydroxy-2,3,4,5-tetrahydrodipicolinate + H2O (R10147, EC 4.3.3.7). Catalysed by 4-hydroxy-tetrahydrodipicolinate synthase: dapA (HD_1107).
4. (2S,4S)-4-Hydroxy-2,3,4,5-tetrahydrodipicolinate => 2,3,4,5-Tetrahydrodipicolinate. 2,3,4,5-Tetrahydrodipicolinate + NAD+ + H2O <=> (2S,4S)-4-Hydroxy-2,3,4,5-tetrahydrodipicolinate + NADH + H+ (R04198, EC 1.17.1.8). Catalysed by 4-hydroxy-tetrahydrodipicolinate reductase: dapB (HD_1398). Alternatively: 2,3,4,5-Tetrahydrodipicolinate + NADP+ + H2O <=> (2S,4S)-4-Hydroxy-2,3,4,5-tetrahydrodipicolinate + NADPH + H+ (R04199, EC 1.17.1.8). Catalysed by 4-hydroxy-tetrahydrodipicolinate reductase: dapB.
5. 2,3,4,5-Tetrahydrodipicolinate => N-Succinyl-2-L-amino-6-oxoheptanedioate. Succinyl-CoA + 2,3,4,5-Tetrahydrodipicolinate + H2O <=> CoA + N-Succinyl-2-L-amino-6-oxoheptanedioate (R04365, EC 2.3.1.117). Catalysed by 2,3,4,5-tetrahydropyridine-2,6-dicarboxylate N-succinyltransferase: dapD (HD_0630).
6. N-Succinyl-2-L-amino-6-oxoheptanedioate => N-Succinyl-LL-2,6-diaminoheptanedioate. N-Succinyl-LL-2,6-diaminoheptanedioate + 2-Oxoglutarate <=> N-Succinyl-2-L-amino-6-oxoheptanedioate + L-Glutamate (R04475, EC 2.6.1.17). Catalysed by acetylornithine/N-succinyldiaminopimelate aminotransferase: argD (HD_0892).
7. N-Succinyl-LL-2,6-diaminoheptanedioate => LL-2,6-Diaminoheptanedioate. N-Succinyl-LL-2,6-diaminoheptanedioate + H2O <=> Succinate + LL-2,6-Diaminoheptanedioate (R02734, EC 3.5.1.18). Catalysed by succinyl-diaminopimelate desuccinylase: dapE (HD_0642).
8. LL-2,6-Diaminoheptanedioate <=> meso-2,6-Diaminoheptanedioate (R02735, EC 5.1.1.7). Catalysed by diaminopimelate epimerase: dapF (HD_0026).
9. meso-2,6-Diaminoheptanedioate => L-Lysine. meso-2,6-Diaminoheptanedioate <=> L-Lysine + CO2 (R00451, EC 4.1.1.20). Catalysed by diaminopimelate decarboxylase: lysA (HD_0036).

[Shikimate pathway, phosphoenolpyruvate + erythrose-4P => chorismate (module M00022, complete in this genome)]
1. Phosphoenolpyruvate + D-Erythrose 4-phosphate => 2-Dehydro-3-deoxy-D-arabino-heptonate 7-phosphate. Phosphoenolpyruvate + D-Erythrose 4-phosphate + H2O <=> 2-Dehydro-3-deoxy-D-arabino-heptonate 7-phosphate + Orthophosphate (R01826, EC 2.5.1.54). Catalysed by 3-deoxy-7-phosphoheptulonate synthase: aroF (HD_0444), aroG (HD_1475).
2. 2-Dehydro-3-deoxy-D-arabino-heptonate 7-phosphate => 3-Dehydroquinate. 2-Dehydro-3-deoxy-D-arabino-heptonate 7-phosphate <=> 3-Dehydroquinate + Orthophosphate (R03083, EC 4.2.3.4). Catalysed by 3-dehydroquinate synthase: aroB (HD_0422).
3. 3-Dehydroquinate => 3-Dehydroshikimate. 3-Dehydroquinate <=> 3-Dehydroshikimate + H2O (R03084, EC 4.2.1.10). Catalysed by 3-dehydroquinate dehydratase II: aroQ (HD_0632).
4. 3-Dehydroshikimate => Shikimate. Shikimate + NADP+ <=> 3-Dehydroshikimate + NADPH + H+ (R02413, EC 1.1.1.25). Catalysed by shikimate dehydrogenase: aroE (HD_0415).
5. Shikimate => Shikimate 3-phosphate. ATP + Shikimate <=> ADP + Shikimate 3-phosphate (R02412, EC 2.7.1.71). Catalysed by shikimate kinase: aroK (HD_0423).
6. Shikimate 3-phosphate => 5-O-(1-Carboxyvinyl)-3-phosphoshikimate. Phosphoenolpyruvate + Shikimate 3-phosphate <=> Orthophosphate + 5-O-(1-Carboxyvinyl)-3-phosphoshikimate (R03460, EC 2.5.1.19). Catalysed by 3-phosphoshikimate 1-carboxyvinyltransferase: aroA (HD_1383).
7. 5-O-(1-Carboxyvinyl)-3-phosphoshikimate => Chorismate. 5-O-(1-Carboxyvinyl)-3-phosphoshikimate <=> Chorismate + Orthophosphate (R01714, EC 4.2.3.5). Catalysed by chorismate synthase: aroC (HD_1274).

[Glycolysis, core module involving three-carbon compounds (module M00002, complete in this genome)]
1. Glycerone phosphate <=> D-Glyceraldehyde 3-phosphate. D-Glyceraldehyde 3-phosphate <=> Glycerone phosphate (R01015, EC 5.3.1.1). Catalysed by triosephosphate isomerase (TIM): tpiA (HD_0762).
2. D-Glyceraldehyde 3-phosphate <=> 3-Phospho-D-glyceroyl phosphate. D-Glyceraldehyde 3-phosphate + Orthophosphate + NAD+ <=> 3-Phospho-D-glyceroyl phosphate + NADH + H+ (R01061, EC 1.2.1.12). Catalysed by glyceraldehyde 3-phosphate dehydrogenase (phosphorylating): gapA (HD_1291).
3. 3-Phospho-D-glyceroyl phosphate <=> 3-Phospho-D-glycerate. ATP + 3-Phospho-D-glycerate <=> ADP + 3-Phospho-D-glyceroyl phosphate (R01512, EC 2.7.2.3). Catalysed by phosphoglycerate kinase: pgk (HD_0865).
4. 3-Phospho-D-glycerate <=> 2-Phospho-D-glycerate. 2-Phospho-D-glycerate <=> 3-Phospho-D-glycerate (R01518, EC 5.4.2.11). Catalysed by 2,3-bisphosphoglycerate-dependent phosphoglycerate mutase: gpmA (HD_1659).
5. 2-Phospho-D-glycerate <=> Phosphoenolpyruvate. 2-Phospho-D-glycerate <=> Phosphoenolpyruvate + H2O (R00658, EC 4.2.1.11). Catalysed by enolase 1/2/3: eno (HD_0477).
6. Phosphoenolpyruvate => Pyruvate. ATP + Pyruvate <=> ADP + Phosphoenolpyruvate (R00200, EC 2.7.1.40). Catalysed by pyruvate kinase: pykA (HD_0446).

[Ornithine biosynthesis, glutamate => ornithine (module M00028, complete in this genome)]
1. L-Glutamate => N-Acetyl-L-glutamate. Acetyl-CoA + L-Glutamate <=> CoA + N-Acetyl-L-glutamate (R00259, EC 2.3.1.1). Catalysed by amino-acid N-acetyltransferase: argA (HD_1384).
2. N-Acetyl-L-glutamate => N-Acetyl-L-glutamate 5-phosphate. ATP + N-Acetyl-L-glutamate <=> ADP + N-Acetyl-L-glutamate 5-phosphate (R02649, EC 2.7.2.8). Catalysed by acetylglutamate kinase: argB (HD_0891).
3. N-Acetyl-L-glutamate 5-phosphate => N-Acetyl-L-glutamate 5-semialdehyde. N-Acetyl-L-glutamate 5-semialdehyde + Orthophosphate + NADP+ <=> N-Acetyl-L-glutamate 5-phosphate + NADPH + H+ (R03443, EC 1.2.1.38). Catalysed by N-acetyl-gamma-glutamyl-phosphate reductase: argC (HD_0890).
4. N-Acetyl-L-glutamate 5-semialdehyde => N-Acetylornithine. N-Acetylornithine + 2-Oxoglutarate <=> N-Acetyl-L-glutamate 5-semialdehyde + L-Glutamate (R02283, EC 2.6.1.11). Catalysed by acetylornithine/N-succinyldiaminopimelate aminotransferase: argD.
5. N-Acetylornithine => L-Ornithine. N-Acetylornithine + H2O <=> Acetate + L-Ornithine (R00669, EC 3.5.1.16). Catalysed by acetylornithine deacetylase: argE (HD_0566).

[Pentose phosphate pathway, non-oxidative phase, fructose-6P => ribose-5P (module M00007, complete in this genome)]
1. D-Fructose 6-phosphate + D-Glyceraldehyde 3-phosphate <=> D-Erythrose 4-phosphate + D-Xylulose 5-phosphate (R01067, EC 2.2.1.1). Catalysed by transketolase: tktA (HD_1723).
2. D-Erythrose 4-phosphate + D-Fructose 6-phosphate <=> Sedoheptulose 7-phosphate + D-Glyceraldehyde 3-phosphate. Sedoheptulose 7-phosphate + D-Glyceraldehyde 3-phosphate <=> D-Erythrose 4-phosphate + D-Fructose 6-phosphate (R08575, EC 2.2.1.2). Catalysed by transaldolase: tal (HD_0310).
3. Sedoheptulose 7-phosphate + D-Glyceraldehyde 3-phosphate <=> D-Ribose 5-phosphate + D-Xylulose 5-phosphate (R01641, EC 2.2.1.1). Catalysed by transketolase: tktA.
4. D-Xylulose 5-phosphate <=> D-Ribulose 5-phosphate. D-Ribulose 5-phosphate <=> D-Xylulose 5-phosphate (R01529, EC 5.1.3.1). Catalysed by ribulose-phosphate 3-epimerase: rpe (HD_1929).
5. D-Ribulose 5-phosphate <=> D-Ribose 5-phosphate. D-Ribose 5-phosphate <=> D-Ribulose 5-phosphate (R01056, EC 5.3.1.6). Catalysed by ribose 5-phosphate isomerase A: rpiA (HD_0199).

[Arginine biosynthesis, ornithine => arginine (module M00844, complete in this genome)]
1. Carbamoyl phosphate + L-Ornithine => L-Citrulline. Carbamoyl phosphate + L-Ornithine <=> Orthophosphate + L-Citrulline (R01398, EC 2.1.3.3). Catalysed by ornithine carbamoyltransferase: arcB1 (HD_0232).
2. L-Citrulline + L-Aspartate => N-(L-Arginino)succinate. ATP + L-Citrulline + L-Aspartate <=> AMP + Diphosphate + N-(L-Arginino)succinate (R01954, EC 6.3.4.5). Catalysed by argininosuccinate synthase: argG (HD_1204).
3. N-(L-Arginino)succinate => L-Arginine + Fumarate. N-(L-Arginino)succinate <=> Fumarate + L-Arginine (R01086, EC 4.3.2.1). Catalysed by argininosuccinate lyase: argH (HD_1033).

[Cysteine biosynthesis, serine => cysteine (module M00021, complete in this genome)]
1. L-Serine => O-Acetyl-L-serine. L-Serine + Acetyl-CoA <=> O-Acetyl-L-serine + CoA (R00586, EC 2.3.1.30). Catalysed by serine O-acetyltransferase: cysE (HD_0659).
2. O-Acetyl-L-serine + Hydrogen sulfide => L-Cysteine. O-Acetyl-L-serine + Hydrogen sulfide <=> L-Cysteine + Acetate (R00897, EC 2.5.1.47). Catalysed by cysteine synthase: cysK (HD_0896).

[Cysteine biosynthesis, methionine => cysteine (module M00609, partly present)]
1. L-Methionine => S-Adenosyl-L-methionine. Orthophosphate + Diphosphate + S-Adenosyl-L-methionine <=> ATP + L-Methionine + H2O (R00177, EC 2.5.1.6). Catalysed by S-adenosylmethionine synthetase: metK (HD_0569).
2. S-Adenosyl-L-methionine => S-Adenosyl-L-homocysteine. Reaction R10404. No gene is listed for this step.
3. S-Adenosyl-L-homocysteine => S-Ribosyl-L-homocysteine. S-Adenosyl-L-homocysteine + H2O <=> S-Ribosyl-L-homocysteine + Adenine (R00194, EC 3.2.2.9). Catalysed by adenosylhomocysteine nucleosidase: mtn (HD_1898).
4. S-Ribosyl-L-homocysteine => L-Homocysteine. S-Ribosyl-L-homocysteine <=> (S)-4,5-Dihydroxypentane-2,3-dione + L-Homocysteine (R01291, EC 4.4.1.21). Catalysed by S-ribosylhomocysteine lyase: luxS (HD_0370).
5. L-Homocysteine => L-Cystathionine. Reaction R10305. No gene is listed for this step.
6. L-Cystathionine => L-Cysteine. Reaction R01001. No gene is listed for this step.

[Formaldehyde assimilation, ribulose monophosphate pathway (module M00345, partly present)]
1. D-Ribulose 5-phosphate + Formaldehyde <=> D-arabino-Hex-3-ulose 6-phosphate. Reaction R05338. No gene is listed for this step.
2. D-arabino-Hex-3-ulose 6-phosphate <=> D-Fructose 6-phosphate. Reaction R05339. No gene is listed for this step.
3. D-Fructose 6-phosphate <=> D-Fructose 1,6-bisphosphate. ATP + D-Fructose 6-phosphate <=> ADP + D-Fructose 1,6-bisphosphate (R00756, EC 2.7.1.11). Catalysed by 6-phosphofructokinase 1: pfkA (HD_0465).
4. D-Fructose 1,6-bisphosphate <=> D-Glyceraldehyde 3-phosphate. D-Fructose 1,6-bisphosphate <=> Glycerone phosphate + D-Glyceraldehyde 3-phosphate (R01068, EC 4.1.2.13). Catalysed by fructose-bisphosphate aldolase, class II: fbaA (HD_0864).

[Further reactions]
* N-Acetyl-L-citrulline => L-Citrulline. N-Acetyl-L-citrulline + H2O <=> Acetate + L-Citrulline (R09107, EC 3.5.1.16). Catalysed by acetylornithine deacetylase: argE.
* 3-Phosphonooxypyruvate <=> O-Phospho-L-serine. O-Phospho-L-serine + 2-Oxoglutarate <=> 3-Phosphonooxypyruvate + L-Glutamate (R04173, EC 2.6.1.52). Catalysed by phosphoserine aminotransferase: serC (HD_1382).
* Chorismate <=> Prephenate (R01715, EC 5.4.99.5). Catalysed by chorismate mutase / prephenate dehydratase: pheA (HD_0873).
* Prephenate => Phenylpyruvate. Prephenate <=> Phenylpyruvate + H2O + CO2 (R01373, EC 4.2.1.51). Catalysed by chorismate mutase / prephenate dehydratase: pheA.
* Phenylpyruvate => L-Phenylalanine. L-Phenylalanine + 2-Oxoglutarate <=> Phenylpyruvate + L-Glutamate (R00694, EC 2.6.1.1). Catalysed by aspartate aminotransferase: aspC (HD_1419).
* 3-(4-Hydroxyphenyl)pyruvate => L-Tyrosine. L-Tyrosine + 2-Oxoglutarate <=> 3-(4-Hydroxyphenyl)pyruvate + L-Glutamate (R00734, EC 2.6.1.1). Catalysed by aspartate aminotransferase: aspC.
* L-Arogenate => L-Phenylalanine. L-Arogenate <=> L-Phenylalanine + H2O + CO2 (R00691, EC 4.2.1.51). Catalysed by chorismate mutase / prephenate dehydratase: pheA.
* D-Ribose 5-phosphate => 5-Phospho-alpha-D-ribose 1-diphosphate. ATP + D-Ribose 5-phosphate <=> AMP + 5-Phospho-alpha-D-ribose 1-diphosphate (R01049, EC 2.7.6.1). Catalysed by ribose-phosphate pyrophosphokinase: prsA (HD_1627).
* L-Aspartate 4-semialdehyde => L-2,4-Diaminobutanoate. L-Glutamate + L-Aspartate 4-semialdehyde <=> 2-Oxoglutarate + L-2,4-Diaminobutanoate (R06977, EC 2.6.1.76). Catalysed by diaminobutyrate-2-oxoglutarate transaminase: dat (HD_0729).
* L-Aspartate <=> Oxaloacetate. L-Aspartate + 2-Oxoglutarate <=> Oxaloacetate + L-Glutamate (R00355, EC 2.6.1.1). Catalysed by aspartate aminotransferase: aspC.
* L-Aspartate => L-Asparagine. ATP + L-Aspartate + Ammonia <=> AMP + Diphosphate + L-Asparagine (R00483, EC 6.3.1.1). Catalysed by aspartate--ammonia ligase: asnA (HD_1913).
* L-Glutamate => L-Glutamine. ATP + L-Glutamate + Ammonia <=> ADP + Orthophosphate + L-Glutamine (R00253, EC 6.3.1.2). Catalysed by glutamine synthetase: glnA (HD_0750).
* L-Serine => Pyruvate. L-Serine <=> Pyruvate + Ammonia (R00220, EC 4.3.1.17). Catalysed by L-serine dehydratase: sdaA (HD_1142).
* O-Phospho-L-serine => L-Cysteine. O-Phospho-L-serine + Hydrogen sulfide <=> L-Cysteine + Orthophosphate (R07274, EC 2.5.1.47). Catalysed by cysteine synthase: cysK.

[Modules complete in this genome]
* Cysteine biosynthesis, serine => cysteine (M00021)
* Shikimate pathway, phosphoenolpyruvate + erythrose-4P => chorismate (M00022)
* Ornithine biosynthesis, glutamate => ornithine (M00028)
* Glycolysis, core module involving three-carbon compounds (M00002)
* PRPP biosynthesis, ribose-5P => PRPP (M00005)
* Pentose phosphate pathway, non-oxidative phase, fructose-6P => ribose-5P (M00007)
* Lysine biosynthesis, succinyl-DAP pathway, aspartate => lysine (M00016)
* Arginine biosynthesis, ornithine => arginine (M00844)
